AGORA2 Helicobacter pylori Hp P 74: Reactions with no subsystem
Organism: Helicobacter pylori Hp P 74
1 reaction.

1. bio1
   0.0030965 10-Formyltetrahydrofolate + 0.0030965 2-Demethylmenaquinone 8 + 0.0030965 5-Methyltetrahydrofolate + 0.0030965 acyl carrier protein + 0.025011 Peptidoglycan polymer (n subunits) + 0.0030965 Adenosylcobalamin + 0.42793 L-alanine + 0.0030965 S-Adenosyl-L-methionine + 0.2467 L-arginine + 0.20083 L-asparagine + 0.20083 L-aspartate + 40.1102 ATP + 0.0030965 calcium(2+) + 0.0030965 Chloride + 0.010648 cardiolipin (tetraoctadecanoyl, n-C18:0) + 0.010648 cardiolipin (14-methyl-hexadecanoyl, anteiso-C17) + 0.010648 cardiolipin (15-methyl-hexadecanoyl, iso-C17) + 0.0030965 CoA + 0.0030965 Co2+ + 0.025011 core oligosaccharide lipid A + 0.084104 CTP + 0.0030965 Cu2+ + 0.076147 L-cysteine + 0.019547 dATP + 0.012497 dCTP + 0.012497 dGTP + DNA replication + 0.02504 dTDP-L-rhamnose + 0.019547 dTTP + 0.0030965 FAD + 0.0030965 Fe2+ + 0.0030965 Fe3+ + 0.21909 L-glutamine + 0.21909 L-glutamate + 0.50987 Glycine + 0.0030965 Reduced glutathione + 0.13541 GTP + 35.5403 H2O + 0.079264 L-histidine + 0.2418 L-isoleucine + 0.0030965 potassium + 0.02504 KDO(2)-lipid IV(A) with laurate + 0.37539 L-leucine + 0.28544 L-lysine + 0.1278 L-methionine + 0.0030965 magnesium + 0.0030965 Mn2+ + 0.0030965 Menaquinone 8 + 0.0030965 NAD+ + 0.0030965 NADP+ + 0.010648 phosphatidylethanolamine (dioctadecanoyl, n-C18:0) + 0.010648 Phosphatidylethanolamine (14-methyl-hexadecanoyl, anteiso-C17) + 0.010648 Phosphatidylethanolamine (15-methyl-hexadecanoyl, iso-C17) + 0.010648 Phosphatidylglycerol (dioctadecanoyl, n-C18:0) + 0.010648 Phosphatidylglycerol (14-methyl-hexadecanoyl, anteiso-C17) + 0.010648 Phosphatidylglycerol (15-methyl-hexadecanoyl, iso-C17) + 0.15452 L-phenylalanine + 0.0030965 Protoheme + 0.18435 L-proline + Protein biosynthesis + 0.0030965 Putrescine + 0.0030965 Pyridoxal 5-phosphate + 0.0030965 Ubiquinone-8 + 0.0030965 Riboflavin + RNA transcription + 0.17946 L-serine + 0.0030965 Siroheme + 0.0030965 sulfate + 0.0030965 Spermidine + 0.0030965 5,6,7,8-Tetrahydrofolate + 0.0030965 Thiamine diphosphate + 0.21107 L-threonine + 0.047202 L-tryptophan + 0.12068 L-tyrosine + 0.025011 Undecaprenyl diphosphate + 0.090832 UTP + 0.35223 L-valine + 0.0030965 Zinc -> 0.025011 Peptidoglycan polymer (n-1 subunits) + 40 ADP + 0.0030965 apoprotein + Produced biomass + 0.0030965 Cobinamide + 0.0030965 5,6-Dimethylbenzimidazole + 40 H+ + 39.9969 phosphate + 0.48461 Diphosphate  (cytoplasm)